Pathway: Nucleotide metabolism - Rhodococcus antarcticus
KEGG pathway rant01232
Organism: Rhodococcus antarcticus (Prokaryotes > Bacteria > Actinomycetota > Rhodococcus)
The steps and any description are KEGG's general ones. This genome's genes are matched to them by orthology.
Class: Pathway map

Guanine ribonucleotide biosynthesis, IMP => GDP,GTP (module M00050, complete in this genome):
(1) IMP => Xanthosine 5'-phosphate. IMP + NAD+ + H2O <=> Xanthosine 5'-phosphate + NADH + H+ (R01130, EC 1.1.1.205). Catalysed by IMP dehydrogenase: guaB (RHODO2019_02595), RHODO2019_02600.
(2) Xanthosine 5'-phosphate => GMP. ATP + Xanthosine 5'-phosphate + Ammonia <=> AMP + Diphosphate + GMP (R01230, EC 6.3.5.2). Catalysed by GMP synthase (glutamine-hydrolysing): guaA (RHODO2019_02610). Alternatively: ATP + Xanthosine 5'-phosphate + L-Glutamine + H2O <=> AMP + Diphosphate + GMP + L-Glutamate (R01231, EC 6.3.5.2). Catalysed by GMP synthase (glutamine-hydrolysing): guaA.
(3) GMP <=> GDP. ATP + GMP <=> ADP + GDP (R00332, EC 2.7.4.8). Catalysed by guanylate kinase: gmk (RHODO2019_06950).
(4) GDP <=> GTP. ATP + GDP <=> ADP + GTP (R00330, EC 2.7.4.6). Catalysed by nucleoside-diphosphate kinase: ndk (RHODO2019_11415).

Pyrimidine ribonucleotide biosynthesis, UMP => UDP/UTP,CDP/CTP (module M00052, complete in this genome):
(1) UMP <=> UDP. ATP + UMP <=> ADP + UDP (R00158, EC 2.7.4.22). Catalysed by uridylate kinase: pyrH (RHODO2019_04590).
(2) UDP <=> UTP. ATP + UDP <=> ADP + UTP (R00156, EC 2.7.4.6). Catalysed by nucleoside-diphosphate kinase: ndk.
(3) UTP => CTP. ATP + UTP + Ammonia <=> ADP + Orthophosphate + CTP (R00571, EC 6.3.4.2). Catalysed by CTP synthase: RHODO2019_08820. Alternatively: ATP + UTP + L-Glutamine + H2O <=> ADP + Orthophosphate + CTP + L-Glutamate (R00573, EC 6.3.4.2). Catalysed by CTP synthase: RHODO2019_08820.
(4) CTP <=> CDP. ATP + CDP <=> ADP + CTP (R00570, EC 2.7.4.6). Catalysed by nucleoside-diphosphate kinase: ndk.

Adenine ribonucleotide biosynthesis, IMP => ADP,ATP (module M00049, complete in this genome):
(1) IMP => N6-(1,2-Dicarboxyethyl)-AMP. GTP + IMP + L-Aspartate <=> GDP + Orthophosphate + N6-(1,2-Dicarboxyethyl)-AMP (R01135, EC 6.3.4.4). Catalysed by adenylosuccinate synthase: RHODO2019_00535.
(2) N6-(1,2-Dicarboxyethyl)-AMP => AMP. N6-(1,2-Dicarboxyethyl)-AMP <=> Fumarate + AMP (R01083, EC 4.3.2.2). Catalysed by adenylosuccinate lyase: purB (RHODO2019_00600).
(3) AMP <=> ADP. ATP + AMP <=> 2 ADP (R00127, EC 2.7.4.3). Catalysed by adenylate kinase: RHODO2019_02360.
(4) ADP <=> ATP. ATP + NDP <=> ADP + Nucleoside triphosphate (R00331, EC 2.7.4.6). Catalysed by nucleoside-diphosphate kinase: ndk.

Deoxyribonucleotide biosynthesis, ADP/GDP/CDP/UDP => dATP/dGTP/dCTP/dUTP (module M00053, partly present):
(1) ADP => dADP. dADP + Thioredoxin disulfide + H2O <=> Thioredoxin + ADP (R02017, EC 1.17.4.1). Catalysed by ribonucleoside-diphosphate reductase alpha chain: RHODO2019_05360.
(2) dADP <=> dATP. ATP + dADP <=> ADP + dATP (R01137, EC 2.7.4.6). Catalysed by nucleoside-diphosphate kinase: ndk.
(3) New starting compound: GDP => dGDP. dGDP + Thioredoxin disulfide + H2O <=> GDP + Thioredoxin (R02019, EC 1.17.4.1). Catalysed by ribonucleoside-diphosphate reductase alpha chain: RHODO2019_05360.
(4) dGDP <=> dGTP. ATP + dGDP <=> ADP + dGTP (R01857, EC 2.7.4.6). Catalysed by nucleoside-diphosphate kinase: ndk.
(5) New starting compound: CDP => dCDP. dCDP + Thioredoxin disulfide + H2O <=> Thioredoxin + CDP (R02024, EC 1.17.4.1). Catalysed by ribonucleoside-diphosphate reductase alpha chain: RHODO2019_05360.
(6) dCDP <=> dCTP. ATP + dCDP <=> ADP + dCTP (R02326, EC 2.7.4.6). Catalysed by nucleoside-diphosphate kinase: ndk.
(7) New starting compound: UDP <=> dUDP. dUDP + Thioredoxin disulfide + H2O <=> Thioredoxin + UDP (R02018, EC 1.17.4.1). Catalysed by ribonucleoside-diphosphate reductase alpha chain: RHODO2019_05360.
(8) dUDP <=> dUTP. ATP + dUDP <=> ADP + dUTP (R02331, EC 2.7.4.6). Catalysed by nucleoside-diphosphate kinase: ndk.

Pyrimidine deoxyribonucleotide biosynthesis, UDP => dTTP (module M00938, partly present):
(1) UDP <=> dUDP. Reaction R02018 (RHODO2019_05360), as in step 7 of module M00053.
(2) dUDP <=> dUTP. Reaction R02331 (ndk), as in step 8 of module M00053.
(3) dUTP => dUMP. dUTP + H2O <=> dUMP + Diphosphate (R02100, EC 3.6.1.23). Catalysed by dUTP diphosphatase: dut (RHODO2019_05575).
(4) dUMP => dTMP. dUMP + 5,10-Methylenetetrahydrofolate <=> Dihydrofolate + dTMP (R02101, EC 2.1.1.45). Catalysed by thymidylate synthase: RHODO2019_05145. Alternatively: 5,10-Methylenetetrahydrofolate + dUMP + NADPH + H+ <=> Tetrahydrofolate + dTMP + NADP+ (R06613, EC 2.1.1.148). Catalysed by thymidylate synthase (FAD): thyX (RHODO2019_05140).
(5) dTMP => dTDP. ATP + dTMP <=> ADP + dTDP (R02094, EC 2.7.4.9). Catalysed by dTMP kinase: RHODO2019_03560.
(6) dTDP <=> dTTP. ATP + dTDP <=> ADP + dTTP (R02093, EC 2.7.4.6). Catalysed by nucleoside-diphosphate kinase: ndk.

Adenine ribonucleotide degradation, AMP => Urate (module M00958, partly present):
(1) AMP => IMP. Reaction R00181. No gene is listed for this step.
(2) IMP => Inosine. IMP + H2O <=> Inosine + Orthophosphate (R01126, EC 3.1.3.5). Catalysed by 5'-nucleotidase: RHODO2019_14160.
(3) From the substrate of step 1: AMP => Adenosine. AMP + H2O <=> Adenosine + Orthophosphate (R00183, EC 3.1.3.5). Catalysed by 5'-nucleotidase: RHODO2019_14160.
(4) Adenosine => Inosine. Adenosine + H2O <=> Inosine + Ammonia (R01560, EC 3.5.4.4). Catalysed by adenosine deaminase: RHODO2019_02830; purine-nucleoside/S-methyl-5'-thioadenosine phosphorylase / adenosine deaminase: pgeF (RHODO2019_09790).
(5) Inosine <=> Hypoxanthine. Inosine + Orthophosphate <=> Hypoxanthine + alpha-D-Ribose 1-phosphate (R01863, EC 2.4.2.1). Catalysed by purine-nucleoside phosphorylase: RHODO2019_02900; purine-nucleoside/S-methyl-5'-thioadenosine phosphorylase / adenosine deaminase: pgeF.
(6) Hypoxanthine => Xanthine. Hypoxanthine + NAD+ + H2O <=> Xanthine + NADH + H+ (R01768, EC 1.17.1.4). Catalysed by xanthine dehydrogenase YagS FAD-binding subunit: RHODO2019_11770.
(7) Xanthine => Urate. Xanthine + NAD+ + H2O <=> Urate + NADH + H+ (R02103, EC 1.17.1.4). Catalysed by xanthine dehydrogenase YagS FAD-binding subunit: RHODO2019_11770.

Guanine ribonucleotide degradation, GMP => Urate (module M00959, partly present):
(1) GMP => Guanosine. GMP + H2O <=> Guanosine + Orthophosphate (R01227, EC 3.1.3.5). Catalysed by 5'-nucleotidase: RHODO2019_14160.
(2) Guanosine <=> Guanine. Guanosine + Orthophosphate <=> Guanine + alpha-D-Ribose 1-phosphate (R02147, EC 2.4.2.1). Catalysed by purine-nucleoside phosphorylase: RHODO2019_02900; purine-nucleoside/S-methyl-5'-thioadenosine phosphorylase / adenosine deaminase: pgeF.
(3) Guanine => Xanthine. Reaction R01676. No gene is listed for this step.
(4) Xanthine => Urate. Reaction R02103 (RHODO2019_11770), as in step 7 of module M00958.

Further reactions:
  Adenine <=> AMP. AMP + Diphosphate <=> Adenine + 5-Phospho-alpha-D-ribose 1-diphosphate (R00190, EC 2.4.2.7). Catalysed by adenine phosphoribosyltransferase: RHODO2019_06685.
  Hypoxanthine => IMP. IMP + Diphosphate <=> Hypoxanthine + 5-Phospho-alpha-D-ribose 1-diphosphate (R01132, EC 2.4.2.8). Catalysed by hypoxanthine phosphoribosyltransferase: hpt (RHODO2019_14970).
  GMP => IMP. IMP + Ammonia + NADP+ <=> GMP + NADPH + H+ (R01134, EC 1.7.1.7). Catalysed by GMP reductase: RHODO2019_08330.
  dGTP => Deoxyguanosine. dGTP + H2O <=> Deoxyguanosine + Triphosphate (R01856, EC 3.1.5.1). Catalysed by dGTPase: RHODO2019_11090.
  dGMP => Deoxyguanosine. dGMP + H2O <=> Deoxyguanosine + Orthophosphate (R01968, EC 3.1.3.5). Catalysed by 5'-nucleotidase: RHODO2019_14160.
  Deoxyguanosine <=> Guanine. Deoxyguanosine + Orthophosphate <=> Guanine + 2-Deoxy-D-ribose 1-phosphate (R01969, EC 2.4.2.1). Catalysed by purine-nucleoside phosphorylase: RHODO2019_02900.
  Guanine => GMP. GMP + Diphosphate <=> Guanine + 5-Phospho-alpha-D-ribose 1-diphosphate (R01229, EC 2.4.2.8). Catalysed by hypoxanthine phosphoribosyltransferase: hpt.
  dGMP <=> dGDP. ATP + dGMP <=> ADP + dGDP (R02090, EC 2.7.4.8). Catalysed by guanylate kinase: gmk.
  Uracil => UMP. UMP + Diphosphate <=> Uracil + 5-Phospho-alpha-D-ribose 1-diphosphate (R00966, EC 2.4.2.9). Catalysed by uracil phosphoribosyltransferase: upp (RHODO2019_02860); pyrimidine operon attenuation protein / uracil phosphoribosyltransferase: pyrR (RHODO2019_06910).
  UMP => Uridine. UMP + H2O <=> Uridine + Orthophosphate (R00963, EC 3.1.3.5). Catalysed by 5'-nucleotidase: RHODO2019_14160.
  CMP => Cytidine. CMP + H2O <=> Cytidine + Orthophosphate (R00511, EC 3.1.3.5). Catalysed by 5'-nucleotidase: RHODO2019_14160.
  CMP <=> CDP. ATP + CMP <=> ADP + CDP (R00512, EC 2.7.4.25). Catalysed by CMP/dCMP kinase: cmk (RHODO2019_08785).
  Cytidine => Uridine. Cytidine + H2O <=> Uridine + Ammonia (R01878, EC 3.5.4.5). Catalysed by cytidine deaminase: RHODO2019_02820.
  dUMP => dUDP. ATP + dUMP <=> ADP + dUDP (R02098, EC 2.7.4.9). Catalysed by dTMP kinase: RHODO2019_03560.
  dUMP => Deoxyuridine. dUMP + H2O <=> Deoxyuridine + Orthophosphate (R02102, EC 3.1.3.5). Catalysed by 5'-nucleotidase: RHODO2019_14160.
  Deoxyuridine => dUMP. ATP + Deoxyuridine <=> ADP + dUMP (R02099, EC 2.7.1.21). Catalysed by thymidine kinase: RHODO2019_08025.
  dCMP => Deoxycytidine. dCMP + H2O <=> Deoxycytidine + Orthophosphate (R01664, EC 3.1.3.5). Catalysed by 5'-nucleotidase: RHODO2019_14160.
  dCMP <=> dCDP. ATP + dCMP <=> ADP + dCDP (R01665, EC 2.7.4.25). Catalysed by CMP/dCMP kinase: cmk.
  Deoxycytidine => Deoxyuridine. Deoxycytidine + H2O <=> Deoxyuridine + Ammonia (R02485, EC 3.5.4.5). Catalysed by cytidine deaminase: RHODO2019_02820.
  dCTP => dUTP. dCTP + H2O <=> dUTP + Ammonia (R02325, EC 3.5.4.13). Catalysed by dCTP deaminase: dcd (RHODO2019_17900).
  dTMP => Thymidine. dTMP + H2O <=> Thymidine + Orthophosphate (R01569, EC 3.1.3.5). Catalysed by 5'-nucleotidase: RHODO2019_14160.
  Thymidine => dTMP. ATP + Thymidine <=> ADP + dTMP (R01567, EC 2.7.1.21). Catalysed by thymidine kinase: RHODO2019_08025.
  Thymidine <=> Thymine. Thymidine + Orthophosphate <=> Thymine + 2-Deoxy-D-ribose 1-phosphate (R01570, EC 2.4.2.4). Catalysed by thymidine phosphorylase: RHODO2019_02825.
  dTTP => dTMP. dTTP + H2O <=> dTMP + Diphosphate (R11323, EC 3.6.1.-). Catalysed by nucleoside triphosphate pyrophosphatase: RHODO2019_03270.
  Adenosine <=> AMP. ATP + Adenosine <=> ADP + AMP (R00185, EC 2.7.1.20). Catalysed by adenosine kinase: RHODO2019_10135.
  Adenosine <=> Adenine. Adenosine + Orthophosphate <=> Adenine + alpha-D-Ribose 1-phosphate (R01561, EC 2.4.2.1). Catalysed by purine-nucleoside phosphorylase: RHODO2019_02900; purine-nucleoside/S-methyl-5'-thioadenosine phosphorylase / adenosine deaminase: pgeF.
  Xanthine => Xanthosine 5'-phosphate. Xanthosine 5'-phosphate + Diphosphate <=> Xanthine + 5-Phospho-alpha-D-ribose 1-diphosphate (R02142, EC 2.4.2.8). Catalysed by hypoxanthine phosphoribosyltransferase: hpt.
  Xanthosine 5'-phosphate => Xanthosine. Xanthosine 5'-phosphate + H2O <=> Xanthosine + Orthophosphate (R02719, EC 3.1.3.5). Catalysed by 5'-nucleotidase: RHODO2019_14160.
  Xanthosine <=> Xanthine. Xanthosine + Orthophosphate <=> Xanthine + alpha-D-Ribose 1-phosphate (R02297, EC 2.4.2.1). Catalysed by purine-nucleoside phosphorylase: RHODO2019_02900.
  UTP => UMP. UTP + H2O <=> UMP + Diphosphate (R00662, EC 3.6.1.-). Catalysed by nucleoside triphosphate pyrophosphatase: RHODO2019_03270.
  CTP => CMP. CTP + H2O <=> CMP + Diphosphate (R00515, EC 3.6.1.-). Catalysed by nucleoside triphosphate pyrophosphatase: RHODO2019_03270.
  XTP => Xanthosine 5'-phosphate. XTP + H2O <=> Xanthosine 5'-phosphate + Diphosphate (R02720, EC 3.6.1.66). Catalysed by XTP/dITP diphosphohydrolase: rdgB (RHODO2019_11760).
  dIDP <=> dITP. ATP + dIDP <=> ADP + dITP (R03530, EC 2.7.4.6). Catalysed by nucleoside-diphosphate kinase: ndk.
  dITP => 2'-Deoxyinosine 5'-phosphate. dITP + H2O <=> 2'-Deoxyinosine 5'-phosphate + Diphosphate (R03531, EC 3.6.1.66). Catalysed by XTP/dITP diphosphohydrolase: rdgB.
  2'-Deoxyinosine 5'-phosphate => Deoxyinosine. 2'-Deoxyinosine 5'-phosphate + H2O <=> Deoxyinosine + Orthophosphate (R12958, EC 3.1.3.5). Catalysed by 5'-nucleotidase: RHODO2019_14160.
  Deoxyinosine <=> Hypoxanthine. Deoxyinosine + Orthophosphate <=> Hypoxanthine + 2-Deoxy-D-ribose 1-phosphate (R02748, EC 2.4.2.1). Catalysed by purine-nucleoside phosphorylase: RHODO2019_02900.
  IDP <=> ITP. ATP + IDP <=> ADP + ITP (R00722, EC 2.7.4.6). Catalysed by nucleoside-diphosphate kinase: ndk.
  dAMP <=> dADP. ATP + dAMP <=> ADP + dADP (R01547, EC 2.7.4.3). Catalysed by adenylate kinase: RHODO2019_02360.
  dAMP => Deoxyadenosine. dAMP + H2O <=> Deoxyadenosine + Orthophosphate (R02088, EC 3.1.3.5). Catalysed by 5'-nucleotidase: RHODO2019_14160.
  Deoxyadenosine => Deoxyinosine. Deoxyadenosine + H2O <=> Deoxyinosine + Ammonia (R02556, EC 3.5.4.4). Catalysed by adenosine deaminase: RHODO2019_02830.
  Deoxyadenosine <=> Adenine. Deoxyadenosine + Orthophosphate <=> Adenine + 2-Deoxy-D-ribose 1-phosphate (R02557, EC 2.4.2.1). Catalysed by purine-nucleoside phosphorylase: RHODO2019_02900.

Modules complete in this genome:
  Adenine ribonucleotide biosynthesis, IMP => ADP,ATP (M00049)
  Guanine ribonucleotide biosynthesis, IMP => GDP,GTP (M00050)
  Pyrimidine ribonucleotide biosynthesis, UMP => UDP/UTP,CDP/CTP (M00052)
